allFastcore_output (diCenzo-GC/Tn-Core): Nicotinate and nicotinamide metabolism
Organism: an organism or community that the file does not name
11 reactions and 15 genes.
The model file names no subsystems; reactions are grouped by the subsystem or pathway that their identifiers have in BiGG, VMH, KEGG or MetaCyc, so a group may be only a fragment of its pathway.

- O2 + L-Aspartate → H+ + H2O2 + Iminoaspartate in the cytosol. L-aspartate oxidase (EC 1.4.3.16), encoded by smc02599. PROTEIN_ASSOCIATION:nadB;KEGG_RID:R00481;PROTEIN_CLASS:1.4.3.16
- Glycerone-phosphate + Iminoaspartate → H+ + 2 H2O + Phosphate + Quinolinate in the cytosol. quinolinate synthase (EC 2.5.1.72), encoded by smc02601. PROTEIN_ASSOCIATION:nadA;KEGG_RID:R04292
- 2 H+ + Quinolinate + PRPP → CO2 + PPi + Nicotinate ribonucleotide in the cytosol. Nicotinate-nucleotide:pyrophosphate phosphoribosyltransferase (EC 2.4.2.19), encoded by smc02598. PROTEIN_ASSOCIATION:nadC;KEGG_RID:R03348;PROTEIN_CLASS:2.4.2.19
- ATP + Nicotinate ribonucleotide ⇌ PPi + Deamido-NAD in the cytosol. ATP:nicotinamide-nucleotide adenylyltransferase (EC 2.7.7.1, 2.7.7.18), encoded by smc03778. PROTEIN_ASSOCIATION:nadD;KEGG_RID:R03005;PROTEIN_CLASS:2.7.7.1
- ATP + NH3 + Deamido-NAD → NAD + PPi + AMP in the cytosol. Deamino-NAD+:ammonia ligase (AMP-forming) (EC 6.3.1.5, 6.3.5.1), encoded by smb20649 or smc00161. PROTEIN_ASSOCIATION:(nadE or nadE);KEGG_RID:R00189;PROTEIN_CLASS:6.3.1.5
- ATP + H2O + L-Glutamine + Deamido-NAD → NAD + PPi + L-Glutamate + AMP in the cytosol. Deamido-NAD+:L-glutamine amido-ligase (AMP-forming) (EC 6.3.5.1), encoded by smc00161. PROTEIN_ASSOCIATION:nadE;KEGG_RID:R00257;PROTEIN_CLASS:6.3.5.1
- H2O + Nicotinate ribonucleotide → H+ + Phosphate + Nicotinate D-ribonucleoside in the cytosol. Nicotinate D-ribonucleotide phosphohydrolase (EC 3.1.3.5), encoded by smc04018. PROTEIN_ASSOCIATION:smc04018;KEGG_RID:R03346;PROTEIN_CLASS:3.1.3.5
- Phosphate + Nicotinate D-ribonucleoside ⇌ Niacin + Ribose 1-phosphate in the cytosol. Nicotinate D-ribonucleoside:orthophosphate ribosyltransferase (EC 2.4.2.1), encoded by smc00850 or smc04123. PROTEIN_ASSOCIATION:(smc00850 or deoD);KEGG_RID:R02295;PROTEIN_CLASS:2.4.2.1
- PPi + Nicotinate ribonucleotide ⇌ H+ + Niacin + PRPP in the cytosol. Nicotinate D-ribonucleotide:pyrophosphate phosphoribosyltransferase (EC 2.4.2.11), encoded by smc02276. PROTEIN_ASSOCIATION:pncB;KEGG_RID:R01724;PROTEIN_CLASS:2.4.2.11
- NAD + NADPH ⇌ NADH + NADP in the cytosol. NADPH:NAD+ oxidoreductase (B-specific) (EC 1.6.1.1, 1.6.1.2, 1.6.1.3), encoded by (smc03950 or smc03939) or smc03938 or smc00300. PROTEIN_ASSOCIATION:((pntAa or pntAb) or pntB or smc00300);KEGG_RID:R00112;PROTEIN_CLASS:1.6.1.2
- ATP + NAD ⇌ ADP + NADP in the cytosol. ATP:NAD+ 2'-phosphotransferase (EC 2.7.1.23), encoded by smc01331. PROTEIN_ASSOCIATION:ppnK;KEGG_RID:R00104;PROTEIN_CLASS:2.7.1.23

Genes: smc02601, smc03778, smb20649, smc00161, smc02599, smc04018, smc00850, smc04123, smc02276, smc03950, smc03939, smc03938, smc00300, smc02598, smc01331